Murein Recycling in Bradyrhizobium elkanii USDA 76
Subsystem of EMBL GEMs Bradyrhizobium elkanii USDA 76, a genome-scale metabolic model of Bradyrhizobium elkanii USDA 76. It holds 31 reactions and 27 genes.
The model file names no subsystems; reactions are grouped by the subsystem or pathway that their identifiers have in BiGG, VMH, KEGG or MetaCyc, so a group may be only a fragment of its pathway.

reaction | equation | compartment | EC | gene rule | PMID
ALAALAD: D-alanine-D-alanine dipeptidase | D-Alanyl-D-alanine + H2O → 2 D-Alanine | cytosol | 3.4.13.22 | WP_018271973.1 | -
MDDEP3pp: Murein D,D-endopeptidase (murein5px4p) (periplasm) | H2O + Two disacharide linked murein units, pentapeptide crosslinked tetrapeptide (A2pm->D-ala) (middle of chain) → Two linked disacharide pentapeptide and tetrapeptide murein units (uncrosslinked, middle of chain) | periplasm | - | WP_085964764.1 | -
MDDEP4pp: Murein D,D-endopeptidase (murein4px4px4p) (periplasm) | H2O + Three disacharide linked murein units (tetrapeptide crosslinked tetrapeptide (A2pm->D-ala) & tetrapeptide corsslinked tetrapeptide (A2pm->D-ala)) (middle of chain) → Three disacharide linked murein units (tetrapeptide crosslinked tetrapeptide (A2pm->D-ala), one uncrosslinked tetrapaptide) (middle of chain) | periplasm | - | WP_085964764.1 | -
MLTGY4pp: Murein lytic transglycosylase (murein4px4p4p) (periplasm) | Three disacharide linked murein units (tetrapeptide crosslinked tetrapeptide (A2pm->D-ala), one uncrosslinked tetrapaptide) (middle of chain) → N-Acetyl-D-glucosamine(anhydrous)N-Acetylmuramyl-tetrapeptide + Two disacharide linked murein units, tetrapeptide corsslinked tetrapeptide (A2pm->D-ala) (middle of chain) | periplasm | - | JEY66_RS40135 [WP_011082877_1] or JEY66_RS13695 [WP_016840915_1] or mltA [WP_016841469_1] or JEY66_RS05915 [WP_018268894_1] or JEY66_RS24525 [WP_018271538_1] or WP_085964826.1 | -
AGM4PApp: N-Acetyl-D-glucosamine(anhydrous)N-Acetylmuramyl-tetrapeptide amidase (periplasm) | N-Acetyl-D-glucosamine(anhydrous)N-Acetylmuramyl-tetrapeptide + H2O → L-alanine-D-glutamate-meso-2,6-diaminoheptanedioate-D-alanine + N-Acetyl-D-glucosamine(anhydrous)N-Acetylmuramic acid | periplasm | - | JEY66_RS42495 [WP_018269368_1] or JEY66_RS25260 [WP_026192714_1] | -
4PEPTabcpp: Tetrapeptide (LalaDgluMdapDala) transport via ABC system (periplasm) | ATP [cytosol] + H2O [cytosol] + L-alanine-D-glutamate-meso-2,6-diaminoheptanedioate-D-alanine [periplasm] → L-alanine-D-glutamate-meso-2,6-diaminoheptanedioate-D-alanine [cytosol] + ADP [cytosol] + H+ [cytosol] + Phosphate [cytosol] | several | - | JEY66_RS39140 [WP_016842625_1] and JEY66_RS02850 [WP_016846822_1] and JEY66_RS31545 [WP_018270460_1] and JEY66_RS12845 [WP_018273166_1] and JEY66_RS11625 [WP_018273313_1] | -
4PCP: Tetrapeptide L,D-carboxypeptidase | L-alanine-D-glutamate-meso-2,6-diaminoheptanedioate-D-alanine + H2O → L-alanine-D-glutamate-meso-2,6-diaminoheptanedioate + D-Alanine | cytosol | - | JEY66_RS44550 [WP_026193427_1] | -
LADGMDH: L-alanyl-gamma-D-glutamyl-meso-diaminopimelate hydrolase | L-alanine-D-glutamate-meso-2,6-diaminoheptanedioate + H2O → Meso-2,6-Diaminoheptanedioate + L-alanine-D-glutamate | cytosol | - | - | -
ALAGLUE: L-alanyl-gamma-glutamate epimerase | L-alanine-D-glutamate ⇌ L-alanine-L-glutamate | cytosol | 5.1.1.20 | dgcA [WP_018272598_1] | -
LALGP: L-alanyl-gamma-L-glutamate peptidase | L-alanine-L-glutamate + H2O → L-Alanine + L-Glutamate | cytosol | 3.4.13.18 | - | -
AGMt2pp: GlcNAc-anhMurNAc transport in via proton symport (periplasm) | N-Acetyl-D-glucosamine(anhydrous)N-Acetylmuramic acid [periplasm] + H+ [periplasm] → N-Acetyl-D-glucosamine(anhydrous)N-Acetylmuramic acid [cytosol] + H+ [cytosol] | several | - | JEY66_RS40620 [WP_016848083_1] | -
AGMH: N-Acetyl-D-glucosamine(anhydrous)N-Acetylmuramyl beta -1,4-N-acetylglucosaminidase | N-Acetyl-D-glucosamine(anhydrous)N-Acetylmuramic acid + H2O → N-Acetyl-D-glucosamine + 1,6-anhydrous-N-Acetylmuramate | cytosol | - | nagZ [WP_018271525_1] | -
ACGAMK: N-acetylglucosamine kinase | N-Acetyl-D-glucosamine + ATP → N-Acetyl-D-glucosamine 6-phosphate + ADP + H+ | cytosol | 2.7.1.59 | - | -
ANHMK: 1,6-anhydrous-N-Acetylmuramate kinase | 1,6-anhydrous-N-Acetylmuramate + ATP + H2O → N-acetylmuramate 6-phosphate + ADP + H+ | cytosol | - | JEY66_RS25150 [WP_026192718_1] | -
AGM4Pt2pp: GlcNAc-anhMurNAc tetrapeptide transport in via proton symport (periplasm) | N-Acetyl-D-glucosamine(anhydrous)N-Acetylmuramyl-tetrapeptide [periplasm] + H+ [periplasm] → N-Acetyl-D-glucosamine(anhydrous)N-Acetylmuramyl-tetrapeptide [cytosol] + H+ [cytosol] | several | - | JEY66_RS40620 [WP_016848083_1] | -
AGM4PA: N-Acetyl-D-glucosamine(anhydrous)N-Acetylmuramyl-tetrapeptide amidase | N-Acetyl-D-glucosamine(anhydrous)N-Acetylmuramyl-tetrapeptide + H2O → L-alanine-D-glutamate-meso-2,6-diaminoheptanedioate-D-alanine + N-Acetyl-D-glucosamine(anhydrous)N-Acetylmuramic acid | cytosol | - | WP_016840053.1 | -
AGM4PCP: N-Acetyl-D-glucosamine(anhydrous)N-Acetylmuramyl-tetrapeptide L,D-carboxypeptidase | N-Acetyl-D-glucosamine(anhydrous)N-Acetylmuramyl-tetrapeptide + H2O → D-Alanine + N-Acetyl-D-glucosamine(anhydrous)N-Acetylmuramyl-tripeptide | cytosol | - | JEY66_RS44550 [WP_026193427_1] | -
AGM3PA: N-Acetyl-D-glucosamine(anhydrous)N-Acetylmuramyl-tripeptide amidase | N-Acetyl-D-glucosamine(anhydrous)N-Acetylmuramyl-tripeptide + H2O → L-alanine-D-glutamate-meso-2,6-diaminoheptanedioate + N-Acetyl-D-glucosamine(anhydrous)N-Acetylmuramic acid | cytosol | - | WP_016840053.1 | -
AGM3PH: N-Acetyl-D-glucosamine(anhydrous)N-Acetylmuramyl-tripeptide beta -1,4-N-acetylglucosaminidase | N-Acetyl-D-glucosamine(anhydrous)N-Acetylmuramyl-tripeptide + H2O → N-Acetyl-D-glucosamine + 1,6-anhydrous-N-Acetylmuramyl-tripeptide | cytosol | - | nagZ [WP_018271525_1] | -
AM3PA: Anhydrous-N-Acetylmuramyl-tripeptide amidase | 1,6-anhydrous-N-Acetylmuramyl-tripeptide + H2O → L-alanine-D-glutamate-meso-2,6-diaminoheptanedioate + 1,6-anhydrous-N-Acetylmuramate | cytosol | - | WP_016840053.1 | -
AGM4PH: N-Acetyl-D-glucosamine(anhydrous)N-Acetylmuramyl-tetrapeptide beta -1,4-N-acetylglucosaminidase | N-Acetyl-D-glucosamine(anhydrous)N-Acetylmuramyl-tetrapeptide + H2O → N-Acetyl-D-glucosamine + 1,6-anhydrous-N-Acetylmuramyl-tetrapeptide | cytosol | - | nagZ [WP_018271525_1] | -
AM4PA: Anhydrous-N-Acetylmuramyl-tetrapeptide amidase | 1,6-anhydrous-N-Acetylmuramyl-tetrapeptide + H2O → L-alanine-D-glutamate-meso-2,6-diaminoheptanedioate-D-alanine + 1,6-anhydrous-N-Acetylmuramate | cytosol | - | WP_016840053.1 | -
AM4PCP: Anhydrous-N-Acetylmuramyl-tetrapeptide L,D-carboxypeptidase | 1,6-anhydrous-N-Acetylmuramyl-tetrapeptide + H2O → D-Alanine + 1,6-anhydrous-N-Acetylmuramyl-tripeptide | cytosol | - | JEY66_RS44550 [WP_026193427_1] | -
MDDEP1pp: Murein D,D-endopeptidase (murein4px4p) (periplasm) | H2O + Two disacharide linked murein units, tetrapeptide corsslinked tetrapeptide (A2pm->D-ala) (middle of chain) → Two linked disacharide tetrapeptide murein units (uncrosslinked, middle of chain) | periplasm | - | WP_085964764.1 | -
MLTGY1pp: Murein lytic transglycosylase (murein4p4p) (periplasm) | Two linked disacharide tetrapeptide murein units (uncrosslinked, middle of chain) → 2 N-Acetyl-D-glucosamine(anhydrous)N-Acetylmuramyl-tetrapeptide | periplasm | - | JEY66_RS40135 [WP_011082877_1] or JEY66_RS13695 [WP_016840915_1] or mltA [WP_016841469_1] or JEY66_RS05915 [WP_018268894_1] or JEY66_RS24525 [WP_018271538_1] or WP_085964826.1 | -
MLDEP1pp: Murein L,D-endopeptidase (murein3px3p) (periplasm) | H2O + Two disacharide linked murein units, tripeptide crosslinked tripeptide (A2pm->A2pm) (middle of chain) → Two linked disacharide tripeptide murein units (uncrosslinked, middle of chain) | periplasm | - | sppA [WP_016847378_1] or JEY66_RS12020 [WP_018273277_1] or JEY66_RS25185 [WP_026192716_1] or WP_038375760.1 or WP_085964776.1 or WP_085964895.1 | -
MLTGY3pp: Murein lytic transglycosylase (murein3p3p) (periplasm) | Two linked disacharide tripeptide murein units (uncrosslinked, middle of chain) → 2 N-Acetyl-D-glucosamine(anhydrous)N-Acetylmuramyl-tripeptide | periplasm | - | JEY66_RS40135 [WP_011082877_1] or JEY66_RS13695 [WP_016840915_1] or mltA [WP_016841469_1] or JEY66_RS05915 [WP_018268894_1] or JEY66_RS24525 [WP_018271538_1] or WP_085964826.1 | -
AGM3PApp: N-Acetyl-D-glucosamine(anhydrous)N-Acetylmuramyl-tripeptide amidase (periplasm) | N-Acetyl-D-glucosamine(anhydrous)N-Acetylmuramyl-tripeptide + H2O → L-alanine-D-glutamate-meso-2,6-diaminoheptanedioate + N-Acetyl-D-glucosamine(anhydrous)N-Acetylmuramic acid | periplasm | - | JEY66_RS42495 [WP_018269368_1] or JEY66_RS25260 [WP_026192714_1] | -
AGM3Pt2pp: GlcNAc-anhMurNAc tripeptide transport in via proton symport (periplasm) | N-Acetyl-D-glucosamine(anhydrous)N-Acetylmuramyl-tripeptide [periplasm] + H+ [periplasm] → N-Acetyl-D-glucosamine(anhydrous)N-Acetylmuramyl-tripeptide [cytosol] + H+ [cytosol] | several | - | JEY66_RS40620 [WP_016848083_1] | -
MLDEP2pp: Murein L,D-endopeptidase (murein5px3p) (periplasm) | H2O + Two disacharide linked murein units, pentapeptide corsslinked tripeptide (A2pm->A2pm) (middle of chain) → Two linked disacharide pentapeptide and tripeptide murein units (uncrosslinked, middle of chain) | periplasm | - | sppA [WP_016847378_1] or JEY66_RS12020 [WP_018273277_1] or JEY66_RS25185 [WP_026192716_1] or WP_038375760.1 or WP_085964776.1 or WP_085964895.1 | -
MLTGY2pp: Murein lytic transglycosylase (murein4p3p) (periplasm) | Two linked disacharide tetrapeptide and tripeptide murein units (uncrosslinked, middle of chain) → N-Acetyl-D-glucosamine(anhydrous)N-Acetylmuramyl-tripeptide + N-Acetyl-D-glucosamine(anhydrous)N-Acetylmuramyl-tetrapeptide | periplasm | - | JEY66_RS40135 [WP_011082877_1] or JEY66_RS13695 [WP_016840915_1] or mltA [WP_016841469_1] or JEY66_RS05915 [WP_018268894_1] or JEY66_RS24525 [WP_018271538_1] or WP_085964826.1 | -

Genes: JEY66_RS44550, JEY66_RS39140, JEY66_RS02850, JEY66_RS31545, JEY66_RS12845, JEY66_RS11625, WP_016840053.1, JEY66_RS42495, JEY66_RS25260, nagZ, JEY66_RS40620, WP_018271973.1, dgcA, JEY66_RS25150, WP_085964764.1, sppA, JEY66_RS12020, JEY66_RS25185, WP_038375760.1, WP_085964776.1, WP_085964895.1, JEY66_RS40135, JEY66_RS13695, mltA, JEY66_RS05915, JEY66_RS24525, WP_085964826.1